Reactions with no subsystem in Streptococcus salivarius
Subsystem of Generated by homology with MetaCyc database (JunGeng/Microbiota-D3), a genome-scale metabolic model of Streptococcus salivarius. It holds 216 reactions and 226 genes.

reaction | equation | compartment | EC | gene rule | PMID
L-iditol dehydrogenase;L-iditol 2-dehydrogenase | L-iditol + NAD+ <-> keto-L-sorbose + NADH + H+ | system | 1.1.1.14 | WP_038676662.1 | -
L-allo-threonine dehydrogenase | L-allo-threonine + NADP+ -> L-2-amino-3-oxobutanoate + NADPH + H+ | system | - | WP_038675716.1 | -
phosphatidylglycerol synthase | glycerol + L-1-PHOSPHATIDYL-ETHANOLAMINE -> ethanolamine + L-1-PHOSPHATIDYL-GLYCEROL | system | - | WP_072903585.1 | -
phosphatidylglycerol lysyltransferase | Charged-LYS-tRNAs + L-1-PHOSPHATIDYL-GLYCEROL -> 3-Phosphatidyl-1'-(3'-O-L-lysyl)glycerol + LYS-tRNAs | system | 2.3.2.3 | WP_038675752.1 | -
tRNA (5-methoxycarbonylmethoxyuridine)-ribose methyltransferase | 5-methoxycarbonylmethoxyU34-tRNA + S-Adenosyl-L-methionine -> S-adenosyl-L-homocysteine + H+ + a 5-(methoxycarbonylmethoxy)-2'-O-methyluridine34 in tRNA | system | - | WP_002883735.1 | -
2''-O-acetyl-ADP-ribose deacetylase | 2''-O-acetyl-ADP-ribose + H2O -> acetate + ADP-D-ribose + H+ | system | - | WP_022495974.1 | 21257746
methyl beta-D-glucoside 6-phosphate glucohydrolase | methyl beta-D-glucoside 6-phosphate + H2O -> beta-D-glucose 6-phosphate + methanol | system | 3.2.1.86 | WP_022496414.1 | -
23S rRNA m7G2069 methyltransferase | 23S-rRNA-guanine-2069 + S-Adenosyl-L-methionine -> 23S-rRNA-N7-methylguanine-2069 + S-adenosyl-L-homocysteine | system | 2.1.1.264 | WP_038676955.1 | -
(S)-NADHX dehydratase | ADP + (S)-NADHX -> AMP + NADH + H+ + phosphate | system | 4.2.1.136 | WP_038675587.1 | 21994945
tellurite methyltransferase | tellurite + S-Adenosyl-L-methionine -> S-adenosyl-L-homocysteine + methanetelluronate | system | 2.1.1.265 | WP_022496801.1 | 11053398, 21244361
inosine triphosphate pyrophosphatase | ITP + H2O -> IMP + diphosphate + H+ | system | 3.6.1.66, 3.6.1.9 | WP_037610658.1 | -
2-hydroxyethyldisulfide reductase | 2-hydroxyethyldisulfide + 2 glutathione -> 2 2-mercaptoethanol + glutathione disulfide | system | - | WP_004182115.1 | -
GTPase;GTP triphosphatase;GTP phosphatase;GTP phosphohydrolase;GTPase, ribosome-stimulated | GTP + H2O -> GDP + H+ + phosphate | system | 3.6.5.1, 3.6.5.2, 3.6.5.3, 3.6.5.4, 3.6.5.5, 3.6.5.6, 3.6.1.15 | WP_002886016.1 or WP_002886182.1 or WP_002886596.1 or WP_003092624.1 or WP_038675728.1 or WP_038676801.1 or WP_038677002.1 | -
NAD(P)H:quinone oxidoreductase | 2-methyl-1,4-benzoquinone + 2 NADPH + 2 H+ -> methyl-1,4-benzoquinol + 2 NADP+ | system | - | WP_038676105.1 | -
arbutin 6-phosphate glucohydrolase;arbutin-6-phosphate glucohydrolase | arbutin-6-phosphate + H2O -> beta-D-glucose 6-phosphate + hydroquinone | system | 3.2.1.86 | WP_022496408.1 or WP_022496414.1 or WP_038675971.1 | -
beta-1,6-galactofuranosyltransferase | octyl alpha-D-glucopyranoside + UDP-alpha-D-galactofuranose -> octyl beta-1,6-D-galactofuranosyl-alpha-D-glucopyranoside + H+ + UDP | system | - | WP_038675959.1 | -
Ap3A synthetase | ADP + ATP + H+ -> bis(5'-adenosyl) triphosphate + diphosphate | system | - | WP_013990828.1 | -
Ap4A synthetase | 2 ATP + H+ -> bis(5'-adenosyl) tetraphosphate + diphosphate | system | - | WP_013990828.1 | -
3 methyl-adenine DNA glycosylase | DNA-3-methyladenines + H2O -> 3-methyladenine + DNA with removed adenine mismatch leaving an AP site | system | 3.2.2.20 | WP_002886325.1 | -
FMN phosphatase | FMN + H2O -> phosphate + riboflavin | system | 3.1.3.102 | WP_038675963.1 or WP_038676501.1 | -
4-nitrobenzaldehyde reductase | 4-nitrobenzaldehyde + NADPH + H+ -> 4-nitrobenzyl alcohol + NADP+ | system | 1.1.1.91 | WP_038675411.1 or WP_038676364.1 | -
aminopeptidase | Aminopeptidase-Substrates + H2O -> Amino-Acids-20 + 2 H+ + C-terminal proteinogenic amino-acid residue | system | - | WP_002886210.1 or WP_022496297.1 | -
examinopeptidase | Exoaminopeptidase-Substrates + H2O -> Amino-Acids-20 + 2 H+ + C-terminal proteinogenic amino-acid residue | system | - | WP_002887007.1 | -
protein-(glutamine-N5) methyltransferase | -Gln- + S-Adenosyl-L-methionine -> S-adenosyl-L-homocysteine + H+ + N(5)-methyl-L-glutamine residue | system | 2.1.1.297 | WP_004182055.1 | -
cysteine sulfinate desulfinase | 3-sulfino-L-alanine + H2O -> L-alanine + H+ + sulfite | system | - | WP_037611136.1 | -
uracil-DNA glycosylase | 2'-deoxyuridine in DNA + H2O -> DNA with removed adenine mismatch leaving an AP site + uracil | system | 3.2.2.27 | WP_038675984.1 | -
3-hydroxy acid dehydrogenase | NADP+ + L-serine -> 2-aminomalonate semialdehyde + NADPH + H+ | system | - | WP_038675716.1 | -
glutathione exporter | ATP + H2O -> ADP + H+ + phosphate | system | - | WP_052124389.1 | -
xanthosine triphosphate pyrophosphatase | H2O + XTP -> diphosphate + H+ + XMP | system | 3.6.1.66 | WP_037610658.1 | -
xanthosine-5'-phosphate:ammonia ligase (AMP-forming) | ammonium + ATP + XMP -> AMP + GMP + diphosphate + 2 H+ | system | - | WP_002883901.1 | -
deoxyinosine triphosphate pyrophosphatase | dITP + H2O -> dIMP + diphosphate + H+ | system | 3.6.1.66 | WP_037610658.1 | -
flavin transferase | FAD + -Thr- -> AMP + Protein-flavinated-threonines | system | 2.7.1.180 | WP_037611409.1 | 23558683
2',3'-cyclic nucleotide 2'-phosphodiesterase | Cyclic-2-3-Ribonucleoside-Monophosphates + H2O -> 3-Phosphomonucleotides + H+ | system | 3.1.4.16 | WP_038675165.1 | -
3'-nucleotidase;nucleoside 3'-monophosphate phosphatase | 3-Phosphomonucleotides + H2O -> phosphate + Ribonucleosides | system | 3.1.3.6 | WP_038675165.1 | -
adenosine 2'3'-cyclic phosphodiesterase | adenosine 2',3'-cyclic monophosphate + H2O -> adenosine 3'-monophosphate + H+ | system | 3.1.4.16 | WP_038675165.1 | 3005231
adenosine 3' nucleotidase;adenosine 3'-phosphate phosphohydrolase;3'AMP phosphatase | adenosine 3'-monophosphate + H2O -> adenosine + phosphate | system | 3.1.3.6 | WP_038675165.1 | 15489502
cytidine 2'3'-cyclic phosphodiesterase | cytidine 2',3'-cyclic monophosphate + H2O -> cytidine-3'-monophosphate + H+ | system | 3.1.4.16 | WP_038675165.1 | 3005231
cytidine 3' nucleotidase;3'CMP phosphatase;cytidine 3'-phosphate phosphohydrolase | cytidine-3'-monophosphate + H2O -> cytidine + phosphate | system | 3.1.3.6 | WP_038675165.1 | 15489502
cytidine kinase | cytidine + GTP -> CMP + GDP + H+ | system | 2.7.1.213 | WP_002890688.1 | -
uridine 2'3'-cyclic phosphodiesterase | uridine 2'3'-cyclic monophosphate + H2O -> uridine 3'-monophosphate + H+ | system | 3.1.4.16 | WP_038675165.1 | 3005231
uridine 3' nucleotidase;3'UMP phosphatase | uridine 3'-monophosphate + H2O -> phosphate + uridine | system | 3.1.3.6 | WP_038675165.1 | 2158995
uridine kinase | GTP + uridine -> GDP + H+ + UMP | system | 2.7.1.48 | WP_002890688.1 | -
undecaprenyl-phosphate galactose phosphotransferase | UDP-alpha-D-galactose + di-trans,octa-cis-undecaprenyl phosphate <-> alpha-D-galactosyl-diphosphoundecaprenol + UMP | system | 2.7.8.6 | WP_038675942.1 | -
carbonic anhydrase | carbonic acid <-> CO2 + H2O | system | 4.2.1.1 | WP_038676691.1 | -
guanosine 2'3'-cyclic phosphodiesterase | guanosine 2',3'-cyclic monophosphate + H2O -> guanosine 3'-monophosphate + H+ | system | 3.1.4.16 | WP_038675165.1 | -
guanosine 3' nucleotidase | guanosine 3'-monophosphate + H2O -> guanosine + phosphate | system | 3.1.3.6 | WP_038675165.1 | 15489502
carbapenemase;beta-lactamase;PSE-4 beta-lactamase;penicillinase | Beta-Lactams + H2O -> CPD-8550 + H+ | system | 3.5.2.6 | WP_022496763.1 or WP_038675979.1 or WP_038675982.1 or WP_080730924.1 | -
hydroperoxylinolenate reductase | 13(S)-HPOTE + NADPH + H+ -> 13(S)-HOT + NADP+ + H2O | system | - | WP_038676340.1 | 11418106
ATPase;ATP phosphatase;ATP triphosphatase | ATP + H2O -> ADP + H+ + phosphate | system | 3.6.1.15, 3.6.1.3 | WP_002883967.1 | -
phosphinothricin N-acetyltransferase | acetyl-CoA + L-phosphinothricin -> CoA + N-acetylphosphinothricin + H+ | system | 2.3.1.183 | WP_002885332.1 | -
alcohol dehydrogenase | NAD+ + Primary-Alcohols <-> Aldehydes + NADH + H+ | system | 1.1.1.1 | WP_037611373.1 or WP_038676873.1 | -
6-phospho-beta-D-glucosyl-(1,4)-D-glucose glucohydrolase;6-phospho-beta-D-glucosyl-(1-4)-D-glucose glucohydrolase | 4-O-(6-O-phosphonato-beta-D-glucopyranosyl)-D-glucopyranose + H2O -> D-glucose-6-phosphate + D-Glucose | system | 3.2.1.86 | WP_022496408.1 or WP_038675971.1 | -
transport and phosphorylation of D-glucopyranose;transport and phosphorylation of D-glucose;D-glucopyranose PTS permease | D-Glucose + Hpr-pi-phospho-L-histidines -> D-glucose-6-phosphate + -His- | system | 2.7.1.199 | WP_002883717.1 or WP_002883770.1 or WP_038675304.1 or WP_038675306.1 or WP_038675307.1 or WP_038675308.1 or WP_038675496.1 | -
NADPHX epimerase | (R)-NADPHX -> (S)-NADPHX | system | 5.1.99.6 | WP_038675587.1 | 21994945
(S)-NADPHX dehydratase | ADP + (S)-NADPHX -> AMP + NADPH + H+ + phosphate | system | 4.2.1.136 | WP_038675587.1 | 21994945
levansucrase | 6-kestotriose + sucrose -> 6,6-kestotetraose + D-Glucose | system | 2.4.1.10 | WP_038675329.1 | -
pyruvate formate lyase activating enzyme;Pfl-activating enzyme | -Gly- + Reduced-flavodoxins + S-Adenosyl-L-methionine -> 5'-deoxyadenosine + FMNH + -Gly(.)- + L-methionine + H+ | system | 1.97.1.4 | WP_002884535.1 | -
5'-deoxyadenosine nucleosidase | 5'-deoxyadenosine + H2O -> adenine + 5-deoxy-D-ribose | system | - | WP_002886153.1 | -
UMP phosphatase;5'-nucleotidase;ribonucleoside monophosphate phosphohydrolase;nucleoside 5'-monophosphate phosphatase;5'-ribonucleotidase;pyrimidine nucleotidase | Ribonucleoside-Monophosphates + H2O -> phosphate + Ribonucleosides | system | 3.1.3.5 | WP_037600698.1 or WP_038675782.1 or WP_038676046.1 | -
L-serine dehydratase;L-serine ammonia-lyase;serine deaminase;L-serine deaminase | L-serine -> ammonium + pyruvate | system | 4.3.1.17 | WP_014634647.1 | -
DNA-AP site lyase | DNA containing an apurinic/apyrimidinic site -> 3-terminal-unsaturated-sugars + 5-Phospho-terminated-DNAs + H+ | system | 4.2.99.18 | WP_038675827.1 | -
DNA ligase | 3-Hydroxy-Terminated-DNAs + 5-Phospho-terminated-DNAs + NAD+ -> AMP + DNA-N + beta-nicotinamide D-ribonucleotide + H+ | system | 6.5.1.6, 6.5.1.2 | WP_038676605.1 | -
methionine aminopeptidase | Protein-With-N-Terminal-Met + H2O -> L-methionine + N-Terminal amino acid | system | 3.4.11.18 | WP_002884335.1 | -
dihydroxyacetone kinase | dihydroxyacetone + Hpr-pi-phospho-L-histidines -> glycerone phosphate + PTSH-MONOMER | system | - | WP_022496782.1 or WP_038676375.1 | -
D-Ala-D-Ala carboxypeptidase;DD carboxypeptidase;D,D-carboxypeptidase | NAcMur-Peptide-NAcGlc-Undecaprenols + H2O -> D-alanine + NAcMur-4Peptide-NAcGlc-Undecaprenols | system | 3.4.16.4 | WP_022496763.1 or WP_038675979.1 or WP_038675982.1 or WP_080730924.1 | -
Beta-Ala-His dipeptidase | carnosine + H2O -> beta-alanine + L-histidine | system | 3.4.13.20 | WP_002883790.1 | -
tripeptide aminopeptidase | L-amino acid tripeptide zwitterion + H2O -> Amino-Acids-20 + DIPEPTIDES | system | 3.4.11.4 | WP_037600532.1 | -
DNA-formamidopyrimidine glycosylase | DNA-containing-diamino-hydro-formamidops + H2O -> 2,6-diamino-4-hydroxy-5-(N-methyl)formamidopyrimidine + DNA with removed adenine mismatch leaving an AP site | system | 3.2.2.23 | WP_021144488.1 | -
UDP-N-acetylmuramoyl-L-alanyl-D-glutamate--D-lysine ligase | ATP + D-lysine + UDP-N-acetyl-alpha-D-muramoyl-L-alanyl-D-glutamate -> ADP + UDP-N-acetyl-alpha-D-muramoyl-L-alanyl-gamma-D-glutamyl-Nepsilon-D-lysine + H+ + phosphate | system | 6.3.2.37 | WP_038675318.1 | -
tRNA pseudouridine55 synthase | a tRNA uridine55 -> a pseudouridine55 in tRNA | system | 5.4.99.25 | WP_038676033.1 | -
23S rRNA pseudouridine955/2504/2580 synthase | 23S-rRNA-uridine955-2504-2580 -> 23S-rRNA-pseudouridine955-2504-2580 | system | 5.4.99.24 | WP_038675224.1 | -
23S rRNA pseudouridine1911/1915/1917 synthase | 23S-rRNA-uridine1911-1915-1917 -> 23S-rRNA-pseudouridine1911-1915-1917 | system | 5.4.99.23 | WP_002886027.1 or WP_038676518.1 | -
23S rRNA pseudouridine2604 synthase | 23S-rRNA-uridine2604 -> 23S-rRNA-pseudouridine2604 | system | 5.4.99.21 | WP_002883686.1 | -
16S rRNA pseudouridine516 synthase | 16S-rRNA-uridine516 -> 16S-rRNA-pseudouridine516 | system | 5.4.99.19 | WP_022496324.1 or WP_038675531.1 | -
tyrosine kinase;tyrosine-protein kinase;protein-tyrosine kinase | ATP + Protein-Tyrosines -> ADP + H+ + L-tyrosine-phosphate residue | system | 2.7.10.2, 2.7.12.1, 2.7.10.1 | WP_002885033.1 | -
(2Z,6E)-farnesyl diphosphate mono-trans,poly-cis-dodecaprenyl diphosphate synthase | (2Z,6E)-farnesyl diphosphate + 9 isopentenyl diphosphate <-> omega, mono-trans,deca-cis-dodecaprenyl diphosphate + 9 diphosphate | system | 2.5.1.88 | WP_002886457.1 | -
tRNA (adenine22-N1)-methyltransferase | S-Adenosyl-L-methionine + an adenine22 in tRNA -> S-adenosyl-L-homocysteine + H+ + N1-methyladenine22 in tRNA | system | 2.1.1.217 | WP_038675761.1 | -
tRNA (cytidine-2'-O)-ribose methyltransferase | Cytidine-34-tRNAs + S-Adenosyl-L-methionine -> 2-O-Methylcytidine-34-tRNAs + S-adenosyl-L-homocysteine + H+ | system | 2.1.1.207 | WP_002883735.1 | -
peptidyl-tRNA hydrolase | N-Substituted-Aminoacyl-tRNA + H2O -> N-Substituted-Amino-Acids + H+ + an uncharged tRNA | system | 3.1.1.29 | WP_013989873.1 | -
tRNA (guanine37-N1)-methyltransferase;tRNA m1G37 methyltransferase | Guanine37-in-tRNA + S-Adenosyl-L-methionine -> S-adenosyl-L-homocysteine + H+ + an N1-methylguanine37 in tRNA | system | 2.1.1.228 | WP_002886864.1 | -
tRNA pseudouridine38-40 synthase | a tRNA uridine38-40 -> a pseudouridine38-40 in tRNA | system | 5.4.99.12 | WP_022496747.1 | -
tRNA-dihydrouridine synthase;tRNA-dihydrouridine16 synthase | NADPH + H+ + a tRNA containing uridine -> NADP+ + a tRNA containing 5,6-dihydrouridine | system | - | WP_002883588.1 | 11983710
tRNA (5-carboxymethylaminomethyluridine)-ribose methyltransferase | 5-carbo-me-ami-me-ur-34-tRNALeu + S-Adenosyl-L-methionine -> 5-CarboxyMeAmMe-2-O-MeU34-tRNALeu + S-adenosyl-L-homocysteine + H+ | system | 2.1.1.207 | WP_002883735.1 | -
D-aminoacyl-tRNA deacylase | D-aminoacyl-tRNAs + H2O -> D-Amino-Acids + H+ + an uncharged tRNA | system | 3.1.1.96 | WP_022496524.1 | -
transport of phosphate | ATP + H2O -> ADP + H+ + phosphate | system | 7.3.2.1 | WP_002885101.1 or WP_003092580.1 or WP_022495957.1 | -
Transport of L-Ala-D-Glu-meso-A2pm | ATP + H2O -> ADP + H+ + phosphate | system | - | WP_038676505.1 or WP_038676507.1 or WP_038676509.1 | -
Na+ ABC efflux transporter | ATP + H2O -> ADP + H+ + phosphate | system | 7.2.2.4 | WP_038675143.1 or WP_038675187.1 or WP_038675501.1 or WP_038676130.1 or WP_038676243.1 or WP_038676648.1 or WP_038676726.1 | -
transport of glycine | <-> | several | - | WP_002885919.1 | -
10-formyltetrahydrofolate:L-methionyl-tRNAfMet N-formyltransferase | FORMYL-THF-GLU-N + L-methionyl-tRNA(fMet) -> N-formyl-L-methionyl-tRNA(fMet) + H+ + H4PteGlun | system | 2.1.2.9 | WP_038676494.1 | -
cysteine desulfurtrase;cysteine desulfurase;L-cysteine desulfurase | L-cysteine + Unsulfurated-Sulfur-Acceptors -> L-alanine + S-sulfanyl-[sulfur acceptor] | system | 2.8.1.7 | WP_037611136.1 or WP_038675367.1 | -
N-acetyl-D-galactosamine PTS;N-acetylglucosamine PTS permease;N-acetyl-D-glucosamine PTS permease | Hpr-pi-phospho-L-histidines + N-Acetyl-D-glucosamine -> -His- + N-Acetyl-D-glucosamine 6-phosphate | system | 2.7.1.193 | WP_002883689.1 or WP_002883717.1 or WP_002883770.1 or WP_038675304.1 or WP_038675306.1 or WP_038675307.1 or WP_038675308.1 | 17933912, 8969209
transport of succinate;succinate:H+ symporter;succinate transporter | <-> | several | - | WP_038675698.1 | -
tRNA adenosine34 deaminase | H+ + H2O + [tRNAArg2]-adenosine34 -> ammonium + Hypoxanthine-37-In-tRNA-Alanines | system | - | WP_155274350.1 | -
putrescine/spermidine ABC transporter | ATP + H2O -> ADP + H+ + phosphate | system | - | WP_002883503.1 or WP_002884253.1 or WP_038676587.1 or WP_038676589.1 or WP_038676592.1 | -
16S rRNA m5C1407 methyltransferase | 16S-rRNA-cytosine1407 + S-Adenosyl-L-methionine -> 16S-rRNA-5-O-methylcytosine1407 + S-adenosyl-L-homocysteine + H+ | system | 2.1.1.178 | WP_038676025.1 | -
cyclic-di-AMP phosphodiesterase | cyclic di-3',5'-adenylate + H2O -> 5'-O-phosphonoadenylyl-(3'rarr5')-adenosine + H+ | system | - | WP_038676917.1 | -
pApA hydrolase | 5'-O-phosphonoadenylyl-(3'rarr5')-adenosine + H2O -> 2 AMP + H+ | system | - | WP_004182107.1 | -
oleate kinase | ATP + oleate -> ADP + oleoyl phosphate | system | - | WP_038675078.1 or WP_038675376.1 or WP_038675834.1 or WP_126405095.1 | -
fatty acid kinase | ATP + Fatty-Acids -> ADP + Acyl-Phosphates | system | - | WP_126405095.1 | -
16S rRNA 2'-O-ribose C1402 methyltransferase | 16S rRNA cytosine + S-Adenosyl-L-methionine -> 16S-rRNA-2-O-methylcytidine1402 + S-adenosyl-L-homocysteine + H+ | system | 2.1.1.198 | WP_038675481.1 | -
tRNA m2A37 methyltransferase | 2 Reduced-2Fe-2S-Ferredoxins + 2 S-Adenosyl-L-methionine + 16S -rRNA adenine -> S-adenosyl-L-homocysteine + 5'-deoxyadenosine + L-methionine + 2 Oxidized-2Fe-2S-Ferredoxins + 2-O-methyladenosine1067 in 23S rRNA | system | - | WP_096832658.1 | -
16S rRNA m62A1518,m62A1519 dimethyltransferase | 16S-rRNA-adenine1518-adenine1519 + 4 S-Adenosyl-L-methionine -> 16S-rRNA-N6-dimethyladenine1518-1519 + 4 S-adenosyl-L-homocysteine + 4 H+ | system | 2.1.1.182 | WP_038676803.1 | -
cobinamide ABC transporter | ATP + H2O -> ADP + H+ + phosphate | system | - | WP_038676990.1 | -
16S rRNA m4C1402 methyltransferase | 16S rRNA cytosine + S-Adenosyl-L-methionine -> 16S-rRNA-N4-methylcytidine1402 + S-adenosyl-L-homocysteine + H+ | system | 2.1.1.199 | WP_002888254.1 | -
16S rRNA m5C967 methyltransferase | 16S-rRNA-cytosine967 + S-Adenosyl-L-methionine -> 16S-rRNA-5-O-methylcytosine967 + S-adenosyl-L-homocysteine + H+ | system | 2.1.1.176 | WP_038677043.1 | -
23S rRNA m2A2503 methyltransferase | 23S-rRNA-adenine-2503 + 2 Reduced-2Fe-2S-Ferredoxins + 2 S-Adenosyl-L-methionine -> 23S-rRNA-2-methyladenine2503 + S-adenosyl-L-homocysteine + 5'-deoxyadenosine + L-methionine + 2 Oxidized-2Fe-2S-Ferredoxins | system | 2.1.1.192 | WP_096832658.1 | -
lanthionine ABC transporter | ATP + H2O -> ADP + H+ + phosphate | system | - | WP_002886081.1 or WP_002886251.1 or WP_002891087.1 or WP_022495903.1 or WP_037611665.1 or WP_038676047.1 or WP_038676049.1 or WP_038676329.1 or WP_038676333.1 or WP_038676554.1 or WP_118189357.1 | -
23S rRNA m5U1939 methyltransferase | 23S-rRNA-uracil-1939 + S-Adenosyl-L-methionine -> 23S-rRNA 5-methyluridine + S-adenosyl-L-homocysteine + H+ | system | 2.1.1.190 | WP_038675345.1 or WP_038675663.1 | -
16S rRNA m7G527 methyltransferase | 16S-rRNA-guanine-527 + S-Adenosyl-L-methionine -> 16S-rRNA-N7-methylguanine527 + S-adenosyl-L-homocysteine | system | 2.1.1.170 | WP_038675301.1 | -
putative inorganic phosphate export protein | -> | several | - | WP_022496591.1 | -
23S rRNA m1G745 methyltransferase | 23S-rRNA-guanine-745 + S-Adenosyl-L-methionine -> 23S-rRNA-N1-methylguanine745 + S-adenosyl-L-homocysteine + H+ | system | 2.1.1.187 | WP_038676851.1 | -
16S rRNA (cytidine1409-2'-O)-methyltransferase | 16S-rRNA-cytidine1409 + S-Adenosyl-L-methionine -> 16S-rRNA-2-O-methylcytidine1409 + S-adenosyl-L-homocysteine + H+ | system | 2.1.1.227 | WP_038675829.1 | -
transport of ammonium | -> | several | - | WP_038675483.1 | -
23S rRNA m3Psi1915 methyltransferase | 23S-rRNA-pseudouridine1915 + S-Adenosyl-L-methionine -> 23S-rRNA-N3-methylpseudouridine1915 + S-adenosyl-L-homocysteine + H+ | system | 2.1.1.177 | WP_022495861.1 | -
23S rRNA 2'-O-ribose G2251 methyltransferase | 23S-rRNA-guanine-2551 + S-Adenosyl-L-methionine -> 2-O-methylguanosine2251 in 23S rRNA + S-adenosyl-L-homocysteine + H+ | system | 2.1.1.185 | WP_004182149.1 | -
chloride:H+ antiporter;chloride:H+ antiporter ClcA | <-> | several | - | WP_038675853.1 | -
23S rRNA m5C1962 methyltransferase | 23S-rRNA-cytosine-1962 + S-Adenosyl-L-methionine -> 23S-rRNA-5-methylcytosine1962 + S-adenosyl-L-homocysteine + H+ | system | 2.1.1.191 | WP_004182922.1 | -
nitroimidazole export | -> | several | - | WP_038675671.1 | -
23S rRNA m2G2445 methyltransferase | 23S-rRNA-guanine-2445 + S-Adenosyl-L-methionine -> 23S-RRNA-N2-METHYLGUANINE2445 + S-adenosyl-L-homocysteine + H+ | system | 2.1.1.173 | WP_038676955.1 | -
23S rRNA (cytidine1920-2'-O)-methyltransferase | 23S-rRNA-cytidine-1920 + S-Adenosyl-L-methionine -> 23S-rRNA-2-O-methylcytidine1920 + S-adenosyl-L-homocysteine + H+ | system | 2.1.1.226 | WP_038675829.1 | -
N-acetyl-DL-methionine transport | ATP + H2O -> ADP + H+ + phosphate | system | - | WP_002885005.1 or WP_013990051.1 or WP_013990052.1 or WP_014633605.1 or WP_038676309.1 or WP_038676925.1 | -
transport of L-valine | ATP + H2O -> ADP + H+ + phosphate | system | 7.4.2.2 | WP_002883720.1 or WP_002883723.1 or WP_002883743.1 or WP_002883761.1 | -
transport of adenine | <-> | several | - | WP_002883789.1 | -
maltose ABC transporter | ATP + H2O -> ADP + H+ + phosphate | system | 7.5.2.1 | WP_002890944.1 or WP_004182537.1 | -
Fe2+ transporter | -> | several | - | WP_038675581.1 | -
norfloxacin:Na+ antiport | <-> | several | - | WP_038676291.1 | -
L-cysteine exporter | ATP + H2O -> ADP + H+ + phosphate | system | - | WP_052124389.1 | -
L-phenylalanine transport;transport of L-phenylalanine | ATP + H2O -> ADP + H+ + phosphate | system | 7.4.2.2 | WP_002883720.1 or WP_002883723.1 or WP_002883743.1 or WP_002883761.1 or WP_038675331.1 | -
Fe2+:H+ symporter | <-> | several | - | WP_038675706.1 | -
Cu-ATPase;copper-transporting ATPase;Cu transporting P-type ATPase;copper P1B-ATPase | ATP + H2O -> ADP + H+ + phosphate | system | - | WP_038675146.1 | 7499355
ATP phosphohydrolase (H+/K+-exchanging) | ATP + H2O -> ADP + H+ + phosphate | system | - | WP_038675322.1 | -
branched chain amino acid transporter BrnQ | <-> | several | - | WP_038676301.1 | -
transport of L-glutamate | ATP + H2O -> ADP + H+ + phosphate | system | 7.4.2.1 | WP_002886191.1 or WP_002886432.1 or WP_038675884.1 | -
transport of D-cycloserine | <-> | several | - | WP_002885919.1 | 4574696, 1097389
L-cystine ABC transporter | ATP + H2O -> ADP + H+ + phosphate | system | - | WP_002886081.1 or WP_002886251.1 or WP_002891087.1 or WP_022495903.1 or WP_037611665.1 or WP_038676047.1 or WP_038676049.1 or WP_038676329.1 or WP_038676333.1 or WP_038676554.1 or WP_118189357.1 | -
transport of L-aspartate;L-aspartate:H+ symporter;aspartate transport | <-> | several | - | WP_038675698.1 | -
maltotriose ABC transporter | ATP + H2O -> ADP + H+ + phosphate | system | 7.5.2.1 | WP_002890944.1 or WP_004182537.1 | -
transport of ferric enterobactin | ATP + H2O -> ADP + H+ + phosphate | system | - | WP_038675201.1 or WP_155274347.1 | -
transport of L-aspartate | ATP + H2O -> ADP + H+ + phosphate | system | 7.4.2.1 | WP_002886191.1 or WP_002886432.1 or WP_038675884.1 | -
transport of D-serine | <-> | several | - | WP_002885919.1 | 4574696, 1097389
(2S)-2-isopropylmalate hydro-lyase (2-isopropylmaleate-forming);AT2G43090.1 | (2R,3S)-3-isopropylmalate <-> (2S)-2-isopropylmalate | system | 4.2.1.33 | WP_022496499.1 | -
D-glucosamine PTS permease | GLUM + Hpr-pi-phospho-L-histidines -> D-Glucosamine phosphate + -His- | system | 2.7.1.191 | WP_002883689.1 or WP_002883717.1 or WP_002883770.1 or WP_038675304.1 or WP_038675306.1 or WP_038675307.1 or WP_038675308.1 | -
xanthine:H+ symporter XanQ;xanthine:H+ symporter XanP | <-> | several | - | WP_038676287.1 | -
putrescine/spermidine ABC transporter;transport of putresince | ATP + H2O -> ADP + H+ + phosphate | system | - | WP_002883503.1 or WP_002884253.1 or WP_038676587.1 or WP_038676589.1 or WP_038676592.1 | -
serine/threonine:Na+ symporter | <-> | several | - | WP_038675287.1 | -
ferric coprogen ABC transporter | ATP + H2O -> ADP + H+ + phosphate | system | - | WP_038676674.1 | -
uracil:H+ symporter;uracil:H+ symporter UraA | <-> | several | - | WP_038675504.1 | -
vitamin B12 ABC transporter | ATP + H2O -> ADP + H+ + phosphate | system | - | WP_038676990.1 | -
Cu+ exporting P-type ATPase | ATP + H2O -> ADP + H+ + phosphate | system | - | WP_038676618.1 | -
methionine transport | ATP + H2O -> ADP + H+ + phosphate | system | - | WP_002885005.1 or WP_013990051.1 or WP_013990052.1 or WP_014633605.1 or WP_038676309.1 or WP_038676925.1 | -
cefoperazone ABC exporter | ATP + H2O -> ADP + H+ + phosphate | system | 7.6.2.2 | WP_038675233.1 or WP_038676274.1 or WP_038676354.1 | -
2-O-alpha-mannosyl-D-glycerate specific PTS enzyme II | 2-O-(alpha-D-mannosyl)-D-glycerate + Hpr-pi-phospho-L-histidines -> 2-O-(6-phospho-alpha-D-mannosyl)-D-glycerate + -His- | system | 2.7.1.195 | WP_002885474.1 | -
fumarate transporter;transport of fumarate | <-> | several | - | WP_038675698.1 | -
urate:H+ symporter | <-> | several | - | WP_038676287.1 | -
L-methionine S-oxide transport | ATP + H2O -> ADP + H+ + phosphate | system | - | WP_002885005.1 or WP_013990051.1 or WP_013990052.1 or WP_014633605.1 or WP_038676309.1 or WP_038676925.1 | -
transport of beta-D-galactose | ATP + H2O -> ADP + H+ + phosphate | system | - | WP_004182049.1 | -
choline:H+ symporter | <-> | several | - | WP_002885312.1 | -
tetraphenylphosphonium:Na+ antiport | <-> | several | - | WP_038676291.1 | -
D-cystine ABC transporter | ATP + H2O -> ADP + H+ + phosphate | system | - | WP_002886081.1 or WP_002886251.1 or WP_002891087.1 or WP_022495903.1 or WP_037611665.1 or WP_038676047.1 or WP_038676049.1 or WP_038676329.1 or WP_038676333.1 or WP_038676554.1 or WP_118189357.1 | -
transport and phosphorylation of salicin;transport of salicin | salicin + Hpr-pi-phospho-L-histidines -> salicin 6-phosphate + -His- | system | 2.7.1.199 | WP_038675496.1 | -
salicin 6-phosphate glucohydrolase | salicin 6-phosphate + H2O -> salicyl alcohol + beta-D-glucose 6-phosphate | system | 3.2.1.86 | WP_038675971.1 | -
homocystine ABC transporter | ATP + H2O -> ADP + H+ + phosphate | system | - | WP_002886081.1 or WP_002886251.1 or WP_002891087.1 or WP_022495903.1 or WP_037611665.1 or WP_038676047.1 or WP_038676049.1 or WP_038676329.1 or WP_038676333.1 or WP_038676554.1 or WP_118189357.1 | -
branched chain amino acid transporter BrnQ | <-> | several | - | WP_038676301.1 | -
djenkolate ABC transporter | ATP + H2O -> ADP + H+ + phosphate | system | - | WP_002886081.1 or WP_002886251.1 or WP_002891087.1 or WP_022495903.1 or WP_037611665.1 or WP_038676047.1 or WP_038676049.1 or WP_038676329.1 or WP_038676333.1 or WP_038676554.1 or WP_118189357.1 | -
transport of glycerol-3-phosphate | ATP + H2O -> ADP + H+ + phosphate | system | - | WP_038676008.1 | -
flavin mononucleotide (FMN) export | -> | several | - | WP_022496091.1 | -
2-deoxy-D-glucose PTS permease | 2-Deoxy-D-glucose + Hpr-pi-phospho-L-histidines -> 2-deoxy-D-glucose 6-phosphate + -His- | system | 2.7.1.199 | WP_002883717.1 or WP_002883770.1 or WP_038675304.1 or WP_038675306.1 or WP_038675307.1 or WP_038675308.1 | -
maltotetraose ABC transporter | ATP + H2O -> ADP + H+ + phosphate | system | 7.5.2.1 | WP_002890944.1 or WP_004182537.1 | -
transport of ferric dicitrate | ATP + H2O -> ADP + H+ + phosphate | system | - | WP_038675724.1 | -
transport of beta-alanine | <-> | several | - | WP_002885919.1 | 4574696, 1097389
K+ transporter Kup;K+ transporter TrkH;K+ transporter TrkG | <-> | several | - | WP_022496358.1 | -
oxalate:formate antiporter | -> | several | - | WP_038675419.1 | -
trehalose PTS permease | Hpr-pi-phospho-L-histidines + alpha,alpha-trehalose -> -His- + alpha,alpha-trehalose 6-phosphate | system | 2.7.1.201 | WP_022496084.1 | -
jasmonoyl-L-isoleucine hydrolase | (+)-7-epi-jasmonoyl-L-isoleucine + H2O -> (+)-7-epi-jasmonate + L-isoleucine | system | 3.5.1.127 | WP_038675533.1 | 17291501
7,8-dihydro-8-oxoguanine DNA glycosylase | DNA-With-GO + H2O -> 7,8-dihydro-8-oxoguanine + DNA with removed adenine mismatch leaving an AP site | system | 3.2.2.23 | WP_021144488.1 | -
transport of D-alanine | <-> | several | - | WP_002885919.1 | -
ferrichrome ABC transporter | ATP + H2O -> ADP + H+ + phosphate | system | - | WP_038676674.1 | -
calmodulin-stimulated calcium-ATPase;plastid envelope ATPase;calcium-transporting ATPase;plasma membrane calcium-transporting ATPase;plasma membrane Ca2+-ATPase | ATP + H2O -> ADP + H+ + phosphate | system | - | WP_038675538.1 or WP_038675897.1 or WP_038676176.1 | -
D-mannose PTS permease | D-Mannose + Hpr-pi-phospho-L-histidines -> D-mannose-6-phosphate + -His- | system | 2.7.1.191 | WP_002883717.1 or WP_002883770.1 or WP_038675304.1 or WP_038675306.1 or WP_038675307.1 or WP_038675308.1 | -
beta-isopropylmalate dehydrogenase;3-isopropylmalate dehydrogenase (decarboxylating) | (2R,3S)-3-isopropylmalate + NAD+ -> 4-methyl-2-oxopentanoate + CO2 + NADH | system | 1.1.1.85 | WP_037610968.1 | -
lysyl-phosphatidylglycerol flippase | -> | several | - | WP_038675752.1 | -
transport of a glycerophosphodiester | ATP + H2O -> ADP + H+ + phosphate | system | - | WP_038676008.1 | -
L-arginine transporter | ATP + H2O -> ADP + H+ + phosphate | system | 7.4.2.1 | WP_004182025.1 | -
deoxycholate:Na+ antiport | <-> | several | - | WP_038676291.1 | -
diaminopimelate ABC transporter | ATP + H2O -> ADP + H+ + phosphate | system | - | WP_002886081.1 or WP_002886251.1 or WP_002891087.1 or WP_022495903.1 or WP_037611665.1 or WP_038676047.1 or WP_038676049.1 or WP_038676329.1 or WP_038676333.1 or WP_038676554.1 or WP_118189357.1 | -
flavin adenine dinucleotide (FAD) export | -> | several | - | WP_022496091.1 | -
transport and phosphorylation of chitobiose | Chitobiose + Hpr-pi-phospho-L-histidines -> N,N'-diacetylchitobiose 6'-phosphate + -His- | system | 2.7.1.196 | WP_004183297.1 | -
branched chain amino acid transporter BrnQ | <-> | several | - | WP_038676301.1 | -
transport of L-leucine;L-leucine transport | ATP + H2O -> ADP + H+ + phosphate | system | 7.4.2.2 | WP_002883720.1 or WP_002883723.1 or WP_002883743.1 or WP_002883761.1 or WP_038675331.1 | -
transport of L-isoleucine | ATP + H2O -> ADP + H+ + phosphate | system | 7.4.2.2 | WP_002883720.1 or WP_002883723.1 or WP_002883743.1 or WP_002883761.1 | -
ribonucleoside triphosphate reductase activase | Reduced-flavodoxins + Ribonuc-tri-P-reductases-inactive + S-Adenosyl-L-methionine -> 5'-deoxyadenosine + FMNH + L-methionine + H+ + Ribonuc-tri-P-reductases-active | system | - | WP_002885801.1 | -
methionine transport | ATP + H2O -> ADP + H+ + phosphate | system | - | WP_002885005.1 or WP_013990051.1 or WP_013990052.1 or WP_014633605.1 or WP_038676309.1 or WP_038676925.1 | -
Mn2+:H+ symporter | <-> | several | - | WP_038675706.1 | -
transport of methyl-beta-D-galactoside | ATP + H2O -> ADP + H+ + phosphate | system | - | WP_004182049.1 | -
S-methyl-L-methionine transporter | -> | several | - | WP_038675555.1 | -
transport of L-glutamine | ATP + H2O -> ADP + H+ + phosphate | system | 7.4.2.1 | WP_002886806.1 or WP_004182073.1 or WP_022496120.1 or WP_022496122.1 or WP_022496326.1 or WP_022496531.1 or WP_038676552.1 or WP_038676564.1 or WP_038676922.1 | -
transport of L-alanine | <-> | several | - | WP_002885919.1 | 15221223
fosfomycin:H+ antiporter | <-> | several | - | WP_002886097.1 | -
glycine betaine ABC transporter | ATP + H2O -> ADP + H+ + phosphate | system | - | WP_038676101.1 or WP_038676102.1 | -
alkyl hydroperoxide reductase | Alkyl-Hydro-Peroxides + NADH + H+ -> Alcohols + NAD+ + H2O | system | - | WP_022496765.1 or WP_038675041.1 | -
purine nucleoside phosphorylase;purine-nucleoside:phosphate ribosyltransferase | phosphate + Purine-Ribonucleosides <-> Purine-Bases + alpha-D-ribose-1-phosphate | system | 2.4.2.1 | WP_002884979.1 or WP_038675930.1 | -
peptidyl-prolyl cis-trans isomerase;Peptidyl-prolyl cis-trans isomerase B | Peptidylproline (omega=180) <-> Peptidylproline (omega=0) | system | 5.2.1.8 | WP_002885606.1 or WP_004182928.1 | -
selenocysteine lyase | A(H2) + L-selenocysteine -> an oxidized electron carrier + L-alanine + 2 H+ + selenide | system | 4.4.1.16 | WP_037611136.1 | -
ribonucleoside-diphosphate kinase;nucleoside diphosphate kinase | ATP + Nucleoside-Diphosphates -> ADP + Nucleoside-Triphosphates | system | 2.7.4.6 | WP_002891053.1 | -
methylthioalkylmalate dehydrogenase | 3-[(7'-methylsulfanyl)heptyl]malate + NAD+ -> CO2 + 10-(methylsulfanyl)-2-oxodecanoate + NADH | system | 1.1.1.85 | WP_037610968.1 | -
methylthioalkylmalate dehydrogenase | 3-[(6'-methylsulfanyl)hexyl]malate + NAD+ -> CO2 + 9-(methylsulfanyl)-2-oxononanoate + NADH | system | 1.1.1.85 | WP_037610968.1 | -
methylthioalkylmalate dehydrogenase | 3-[(5'-methylsulfanyl)pentyl]malate + NAD+ -> CO2 + 8-(methylsulfanyl)-2-oxooctanoate + NADH | system | 1.1.1.85 | WP_037610968.1 | -
methylthioalkylmalate dehydrogenase | 3-[(4'-methylsulfanyl)butyl]malate + NAD+ -> CO2 + 7-(methylsulfanyl)-2-oxoheptanoate + NADH | system | 1.1.1.85 | WP_037610968.1 | -
methylthioalkylmalate dehydrogenase | 3-[(3'-methylsulfanyl)propyl]malate + NAD+ -> CO2 + 6-(methylsulfanyl)-2-oxohexanoate + NADH | system | 1.1.1.85 | WP_037610968.1 | -
O-succinylhomoserine lyase | O-succinyl-L-homoserine + H2O -> 2-oxobutanoate + ammonium + H+ + succinate | system | - | WP_038675324.1 | -
maltose O-acetyltransferase | acetyl-CoA + Maltose -> CoA + 6-O-acetyl-alpha-D-glucopyranosyl-(1rarr4)-D-glucose | system | 2.3.1.79 | WP_021143865.1 | -
protein-methionine-S-oxide reductase | Ox-Thioredoxin + Protein-L-methionine + H2O <-> (2S)-2-amino-4-[(R)-methylsulfinyl]butanoic acid residue + Red-Thioredoxin | system | 1.8.4.12 | WP_038676293.1 | -
peroxiredoxin;lipid hydroperoxide peroxidase;thiol peroxidase | Alkyl-Hydro-Peroxides + Red-Thioredoxin -> Alcohols + Ox-Thioredoxin + H2O | system | 1.11.1.15 | WP_038676036.1 | 12033427
methionine sulfoxide reductase;methionine-(R)-sulfoxide reductase | L-methionine-(R)-S-oxide + Red-Thioredoxin -> L-methionine + Ox-Thioredoxin + H2O | system | 1.8.4.14 | WP_038675864.1 or WP_038676293.1 | -
quinate dehydrogenase | NAD(P)+ + L-quinate -> 3-dehydroquinate + NADH-P-OR-NOP + H+ | system | 1.1.1.282 | WP_038675654.1 | -
glyoxal reductase | glyoxal + NADH-P-OR-NOP + H+ -> glycolaldehyde + NAD(P)+ | system | 1.1.1.91 | WP_038675411.1 or WP_038676364.1 | -

Genes: WP_038676662.1, WP_038675716.1, WP_072903585.1, WP_002883735.1, WP_002883901.1, WP_022495974.1, WP_022496414.1, WP_038676955.1, WP_038675587.1, WP_022496801.1, WP_002886153.1, WP_037610658.1, WP_004182115.1, WP_002886016.1, WP_002886182.1, WP_002886596.1, WP_003092624.1, WP_038675728.1, WP_038676801.1, WP_038677002.1, WP_038676105.1, WP_038675971.1, WP_022496408.1, WP_038675959.1, WP_013990828.1, WP_002886325.1, WP_038675963.1, WP_038676501.1, WP_038675411.1, WP_038676364.1, WP_002886210.1, WP_022496297.1, WP_002887007.1, WP_004182055.1, WP_037611136.1, WP_038675984.1, WP_038676605.1, WP_052124389.1, WP_002890688.1, WP_037611409.1, WP_038675165.1, WP_038676691.1, WP_022496763.1, WP_038675979.1, WP_038675982.1, WP_080730924.1, WP_038676340.1, WP_002883967.1, WP_002885332.1, WP_037611373.1, WP_038676873.1, WP_038675329.1, WP_002884535.1, WP_037600698.1, WP_038675782.1, WP_038676046.1, WP_014634647.1, WP_038675827.1, WP_002884335.1, WP_038676293.1, WP_022496782.1, WP_038676375.1, WP_002883790.1, WP_037600532.1, WP_021144488.1, WP_038676036.1, WP_038675318.1, WP_038675654.1, WP_038675942.1, WP_038676033.1, WP_038675224.1, WP_002886027.1, WP_038676518.1, WP_002883686.1, WP_022496324.1, WP_038675531.1, WP_002885033.1, WP_038675864.1, WP_002886457.1, WP_038675761.1, WP_013989873.1, WP_002886864.1, WP_022496747.1, WP_002883588.1, WP_038675752.1, WP_022496524.1, WP_002885101.1, WP_003092580.1, WP_022495957.1, WP_038676505.1, WP_038676507.1, WP_038676509.1, WP_038675143.1, WP_038675187.1, WP_038675501.1, WP_038676130.1, WP_038676243.1, WP_038676648.1, WP_038676726.1, WP_002885919.1, WP_038676494.1, WP_038675367.1, WP_002883689.1, WP_002883717.1, WP_002883770.1, WP_038675304.1, WP_038675306.1, WP_038675307.1, WP_038675308.1, WP_038675698.1, WP_155274350.1, WP_002883503.1, WP_002884253.1, WP_038676587.1, WP_038676589.1, WP_038676592.1, WP_038676025.1, WP_004182107.1, WP_038676917.1, WP_038675078.1, WP_038675376.1, WP_038675834.1, WP_126405095.1, WP_038675481.1, WP_096832658.1, WP_038676803.1, WP_038676990.1, WP_002888254.1, WP_038677043.1, WP_002886081.1, WP_002886251.1, WP_002891087.1, WP_022495903.1, WP_037611665.1, WP_038676047.1, WP_038676049.1, WP_038676329.1, WP_038676333.1, WP_038676554.1, WP_118189357.1, WP_038675345.1, WP_038675663.1, WP_038675301.1, WP_022496591.1, WP_038676851.1, WP_038675829.1, WP_038675483.1, WP_022495861.1, WP_004182149.1, WP_038675853.1, WP_004182922.1, WP_038675671.1, WP_002885005.1, WP_013990051.1, WP_013990052.1, WP_014633605.1, WP_038676309.1, WP_038676925.1, WP_002883720.1, WP_002883723.1, WP_002883743.1, WP_002883761.1, WP_002883789.1, WP_002890944.1, WP_004182537.1, WP_038675581.1, WP_038676291.1, WP_038675331.1, WP_038675706.1, WP_038675146.1, WP_038675322.1, WP_038676301.1, WP_002886191.1, WP_002886432.1, WP_038675884.1, WP_038675201.1, WP_155274347.1, WP_022496499.1, WP_038676287.1, WP_038675287.1, WP_038676674.1, WP_038675504.1, WP_038676618.1, WP_038675233.1, WP_038676274.1, WP_038676354.1, WP_002885474.1, WP_038675496.1, WP_004182049.1, WP_002885312.1, WP_038676008.1, WP_022496091.1, WP_038675724.1, WP_022496358.1, WP_038675419.1, WP_022496084.1, WP_038675533.1, WP_038675538.1, WP_038675897.1, WP_038676176.1, WP_037610968.1, WP_004182025.1, WP_004183297.1, WP_002885801.1, WP_038675555.1, WP_002886806.1, WP_004182073.1, WP_022496120.1, WP_022496122.1, WP_022496326.1, WP_022496531.1, WP_038676552.1, WP_038676564.1, WP_038676922.1, WP_002886097.1, WP_038676101.1, WP_038676102.1, WP_022496765.1, WP_038675041.1, WP_002884979.1, WP_038675930.1, WP_002885606.1, WP_004182928.1, WP_002891053.1, WP_038675324.1, WP_021143865.1